Pathway: Glycine, serine and threonine metabolism - Wolbachia endosymbiont of Drosophila willistoni
KEGG pathway wenw00260
Organism: Wolbachia endosymbiont of Drosophila willistoni (Prokaryotes > Bacteria > Alphaproteobacteria > Wolbachia)
Projected from a reference pathway through KEGG orthologs, so not all of it need apply to this organism.
Only part of this genome's gene assignments is listed here.
Class: Metabolism > Amino acid metabolism

[Reactions]
  Glycine <=> L-Serine. 5,10-Methylenetetrahydrofolate + Glycine + H2O <=> Tetrahydrofolate + L-Serine (R00945, EC 2.1.2.1). Catalysed by glycine hydroxymethyltransferase: glyA (ABL518_00875).
  Dihydrolipoylprotein => Lipoylprotein. Dihydrolipoylprotein + NAD+ <=> Lipoylprotein + NADH + H+ (R03815, EC 1.8.1.4). Catalysed by dihydrolipoyl dehydrogenase: lpdA (ABL518_04600), lpdA (ABL518_05685).
  Glycine => 5-Aminolevulinate. Succinyl-CoA + Glycine <=> 5-Aminolevulinate + CoA + CO2 (R00830, EC 2.3.1.37). Catalysed by 5-aminolevulinate synthase: hemA (ABL518_01780).
  2-Phospho-D-glycerate <=> 3-Phospho-D-glycerate (R01518, EC 5.4.2.12). Catalysed by 2,3-bisphosphoglycerate-independent phosphoglycerate mutase: gpmI (ABL518_06230).
